Path2Models BMID000000140604: Aminobenzoate degradation
Organism: Leptospirillum ferrooxidans (strain C2-3)
1 reaction and 1 gene.
The model assigns no subsystems; reactions are grouped by the KEGG pathway of their KEGG reaction, so a group may be only a fragment of its pathway. Arrows are two-way because the pipeline did not curate directions.

1. Benzoyl phosphate phosphohydrolase, EC 3.6.1.7
   H2O + Benzoyl phosphate <-> 2 H(+) + benzoate + phosphate  (intracellular)
   Genes: LFE_0991